Terpenoid backbone biosynthesis in Enterococcus faecium TX0133B
Subsystem of AGORA2 Enterococcus faecium TX0133B, a genome-scale metabolic model of Enterococcus faecium TX0133B, version 2.01. It holds 11 reactions and 12 genes.

reaction | equation | compartment | EC | gene rule | PMID
DXPS: 1-deoxy-D-xylulose 5-phosphate synthase | Glyceraldehyde 3-phosphate + H+ + Pyruvate => CO2 + 1-deoxy-D-xylulose 5-phosphate | cytosol | 4.1.3.37 | 749524.3.2341.peg | -
GGTT: geranylgeranyltranstransferase | 2-trans,6-trans,10-trans-geranylgeranyl diphosphate(3-) + Isopentenyl diphosphate => all-trans-Pentaprenyl diphosphate + Diphosphate | cytosol | 2.5.1.81 | HMPREF9526_RS06110 or HMPREF9526_RS06115 | -
PPTT: trans-pentaprenyltranstransferase | Isopentenyl diphosphate + all-trans-Pentaprenyl diphosphate => all-trans-Hexaprenyl diphosphate + Diphosphate | cytosol | 2.5.1.90 | HMPREF9526_RS06110 or HMPREF9526_RS06115 | -
HEXTT: trans-hexaprenyltranstransferase | all-trans-Hexaprenyl diphosphate + Isopentenyl diphosphate => all-trans-Heptaprenyl diphosphate + Diphosphate | cytosol | 2.5.1.30 | HMPREF9526_RS06115 and HMPREF9526_RS06110 | -
HETT: all-trans-Heptaprenyltransferase | all-trans-Heptaprenyl diphosphate + Isopentenyl diphosphate => all-trans-Octaprenyl diphosphate + Diphosphate | cytosol | 2.5.1.90 | - | -
LCNGDMAT: dimethylallyl-diphosphate:leachianone-G 2-dimethylallyltransferase | Dimethylallyl diphosphate + Leachianone G <=> Diphosphate + Sophoraflavanone G | cytosol | - | HMPREF9526_RS11365 | -
MEPCT: 2-C-methyl-D-erythritol 4-phosphate cytidylyltransferase | 2-C-methyl-D-erythritol 4-phosphate + CTP + H+ => 4-(cytidine 5-diphospho)-2-C-methyl-D-erythritol + Diphosphate | cytosol | 2.7.7.60 | HMPREF9526_RS08745 or WP_002312566.1 or WP_002297058.1 | -
CDPMEK: 4-(cytidine 5-diphospho)-2-C-methyl-D-erythritol kinase | 4-(cytidine 5-diphospho)-2-C-methyl-D-erythritol + ATP => 2-phospho-4-(cytidine 5-diphospho)-2-C-methyl-D-erythritol + ADP + H+ | cytosol | 2.7.1.148 | HMPREF9526_RS03790 | -
NGNDMAT: dimethylallyl-diphosphate:naringenin 8-dimethylallyltransferase | Dimethylallyl diphosphate + Naringenin <=> Flavaprenin + Diphosphate | cytosol | - | HMPREF9526_RS06140 or menA [WP_002289029.1] | -
PCYSOR: S-prenyl-L-cysteine:oxygen oxidoreductase | H2O + O2 + Prenyl-L-cysteine => L-cysteine + Hydrogen peroxide + Prenal | cytosol | - | msrA [WP_002288119.1] or msrA [WP_002288397.1] or WP_002302661.1 | -
PREN: prenyl transferase | Farnesyl diphosphate + 4 Isopentenyl diphosphate => all-trans-Heptaprenyl diphosphate + 4 Diphosphate | cytosol | 2.5.1.30 | - | -